Glycerophospholipid metabolism in Ruminococcus champanellensis 18P13
Subsystem of AGORA 1.03 Ruminococcus champanellensis 18P13, a genome-scale metabolic model of Ruminococcus champanellensis 18P13. It holds 119 reactions and 16 genes.

1. 14-methyl-hexa-decanoyl-ACP[acyl-carrier-protein] transferase (AIHPDCOATA)
   14-methyl-hexa-decanoyl-ACP + CoA <=> acyl carrier protein + fa12coa,Anteiso-C17:0 CoA Anteisoheptadecanoyl-CoA  (cytosol)
   Genes: 213810.4.peg.2080 or 213810.4.peg.2251

2. 2-methylbutanoyl-CoA[acyl-carrier-protein] transferase (2MBCOATA)
   2-methylbutanoyl-CoA(4-) + acyl carrier protein <=> 2-methylbutanoyl-ACP,2-methylbutyryl-ACP + CoA  (cytosol)
   Genes: 213810.4.peg.2080 or 213810.4.peg.2251

3. 12-methyl-tetra-decanoyl-ACP[acyl-carrier-protein] transferase (AIPDCOATA)
   12-methyl-tetra-decanoyl-ACP + CoA <=> acyl carrier protein + fa4coa,Anteiso-C15:0 CoA Anteisopentadecanoyl-CoA  (cytosol)
   Genes: 213810.4.peg.2080 or 213810.4.peg.2251

4. 2-methylpropionyl-CoA[acyl-carrier-protein] transferase (IBCOATA)
   acyl carrier protein + isobutyryl-CoA(4-) <=> 2-methylpropionyl-ACP,isobutyryl-ACP + CoA  (cytosol)
   Genes: 213810.4.peg.2080 or 213810.4.peg.2251

5. 14-methyl-pentadecanoyl-ACP[acyl-carrier-protein] transferase (IHDCOATA)
   14-methyl-pentadecanoyl-ACP + CoA <=> acyl carrier protein + fa6coa,Iso-C16:0 CoA Isohexadecanoyl-CoA  (cytosol)
   Genes: 213810.4.peg.2080 or 213810.4.peg.2251

6. 15-methyl-hexa-decanoyl-ACP[acyl-carrier-protein] transferase (IHPDCOATA)
   15-methyl-hexa-decanoyl-ACP + CoA <=> acyl carrier protein + fa11coa, Iso-C17:0 CoA Isoheptadecanoyl-CoA  (cytosol)
   Genes: 213810.4.peg.2080 or 213810.4.peg.2251

7. 13-methyl-tetra-decanoyl-ACP[acyl-carrier-protein] transferase (IPDCOATA)
   13-methyl-tetra-decanoyl-ACP + CoA <=> acyl carrier protein + fa3coa,Iso-C15:0 CoA Isopentadecanoyl-CoA  (cytosol)
   Genes: 213810.4.peg.2080 or 213810.4.peg.2251

8. 12-methyl-tridecanoyl-ACP[acyl-carrier-protein] transferase (ITDCOATA)
   12-methyl-tridecanoyl-ACP + CoA <=> acyl carrier protein + fa1coa,Iso-C14:0 CoA Isotetradecanoyl-CoA  (cytosol)
   Genes: 213810.4.peg.2080 or 213810.4.peg.2251

9. 3-methylbutanoyl-CoA[acyl-carrier-protein] transferase (IVCOATA)
   acyl carrier protein + Isovaleryl-CoA <=> 3-methylbutanoyl-ACP,isovaleryl-ACP + CoA  (cytosol)
   Genes: 213810.4.peg.2080 or 213810.4.peg.2251

10. hexadecanoyl-ACP[acyl-carrier-protein] transferase (PMTCOATA)
   CoA + Palmitoyl-ACP (n-C16:0ACP) <=> acyl carrier protein + Palmitoyl-CoA (n-C16:0CoA)  (cytosol)
   Genes: 213810.4.peg.2080 or 213810.4.peg.2251

11. stearyl-ACP[acyl-carrier-protein] transferase (STCOATA)
   CoA + Octadecanoyl-ACP (n-C18:0ACP) <=> acyl carrier protein + Stearoyl-CoA (n-C18:0CoA)  (cytosol)
   Genes: 213810.4.peg.2080 or 213810.4.peg.2251

12. tetradecanoyl-ACP[acyl-carrier-protein] transferase (TDCOATA)
   CoA + Myristoyl-ACP (n-C14:0ACP) <=> acyl carrier protein + Tetradecanoyl-CoA (n-C14:0CoA)  (cytosol)
   Genes: 213810.4.peg.2080 or 213810.4.peg.2251

13. myristoyl-1-acylglycerol-3-phosphate O-acyltransferase (ACOAAGPAT140)
   1-tetradecanoyl-sn-glycerol 3-phosphate + Tetradecanoyl-CoA (n-C14:0CoA) => CoA + 1,2-ditetradecanoyl-sn-glycerol 3-phosphate  (cytosol)
   Genes: 213810.4.peg.1046 or 213810.4.peg.2099

14. CDP-diacylglycerol synthetase (n-C14:0) (DASYN140), EC 2.7.7.41
   CTP + H+ + 1,2-ditetradecanoyl-sn-glycerol 3-phosphate => CDP-1,2-ditetradecanoylglycerol + Diphosphate  (cytosol)
   Genes: 213810.4.peg.1861

15. Phosphatidylglycerol synthase (n-C14:0) (PGSA140)
   CDP-1,2-ditetradecanoylglycerol + Glycerol 3-phosphate => CMP + H+ + Phosphatidylglycerophosphate (ditetradecanoyl, n-C14:0)  (cytosol)
   Genes: 213810.4.peg.280

16. phosphatidylglycerol phosphate phosphatase (n-C14:0) (PGPP140)
   H2O + Phosphatidylglycerophosphate (ditetradecanoyl, n-C14:0) => Phosphatidylglycerol (ditetradecanoyl, n-C14:0) + phosphate  (cytosol)
   Genes: 213810.4.peg.1578

17. myristoyl-cardiolipin synthase (CLPNS140)
   2 Phosphatidylglycerol (ditetradecanoyl, n-C14:0) <=> cardiolipin (tetratetradecanoyl, n-C14:0) + Glycerol  (cytosol)
   Genes: 213810.4.peg.1978

18. palmitoyl-cardiolipin synthase (CLPNS160)
   2 Phosphatidylglycerol (dihexadecanoyl, n-C16:0) <=> cardiolipin (tetrahexadecanoyl, n-C16:0) + Glycerol  (cytosol)
   Genes: 213810.4.peg.1978

19. stearoyl-cardiolipin synthase (CLPNS180)
   2 Phosphatidylglycerol (dioctadecanoyl, n-C18:0) <=> cardiolipin (tetraoctadecanoyl, n-C18:0) + Glycerol  (cytosol)
   Genes: 213810.4.peg.1978

20. anteisopentadecanoyl-cardiolipin synthase (CLPNSAI15)
   2 Phosphatidylglycerol (12-methyl-tetradecanoyl, anteiso-C15) <=> cardiolipin (12-methyl-tetradecanoyl, anteiso-C15) + Glycerol  (cytosol)
   Genes: 213810.4.peg.1978

21. anteisoheptadecanoyl-cardiolipin synthase (CLPNSAI17)
   2 Phosphatidylglycerol (14-methyl-hexadecanoyl, anteiso-C17) <=> cardiolipin (14-methyl-hexadecanoyl, anteiso-C17) + Glycerol  (cytosol)
   Genes: 213810.4.peg.1978

22. isotetradecanoyl-cardiolipin synthase (CLPNSI14)
   2 Phosphatidylglycerol (12-methyltridecanoyl, iso-C14) <=> cardiolipin (12-methyl-tridecanoyl, iso-C14) + Glycerol  (cytosol)
   Genes: 213810.4.peg.1978

23. isopentadecanoyl-cardiolipin synthase (CLPNSI15)
   2 Phosphatidylglycerol (13-methyltetradecanoyl, iso-C15) <=> cardiolipin (13-methyl-tetradecanoyl, iso-C15) + Glycerol  (cytosol)
   Genes: 213810.4.peg.1978

24. isohexadecanoyl-cardiolipin synthase (CLPNSI16)
   2 Phosphatidylglycerol (14-methylpentadecanoyl, iso-C16) <=> cardiolipin (14-methyl-pentadecanoyl, iso-C16) + Glycerol  (cytosol)
   Genes: 213810.4.peg.1978

25. isoheptadecanoyl-cardiolipin synthase (CLPNSI17)
   2 Phosphatidylglycerol (15-methyl-hexadecanoyl, iso-C17) <=> cardiolipin (15-methyl-hexadecanoyl, iso-C17) + Glycerol  (cytosol)
   Genes: 213810.4.peg.1978

26. Phosphatidylserine syntase (n-C14:0) (PSSA140)
   CDP-1,2-ditetradecanoylglycerol + L-serine => CMP + H+ + phosphatidylserine (ditetradecanoyl, n-C14:0)  (cytosol)
   Genes: 213810.4.peg.76

27. Phosphatidylserine decarboxylase (n-C14:0) (PSD140)
   H+ + phosphatidylserine (ditetradecanoyl, n-C14:0) => CO2 + phosphatidylethanolamine (ditetradecanoyl, n-C14:0)  (cytosol)
   Genes: 213810.4.peg.75

28. stearoyl-1-acylglycerol-3-phosphate O-acyltransferase (ACOAAGPAT180)
   1-octadecanoyl-sn-glycerol 3-phosphate + Stearoyl-CoA (n-C18:0CoA) => CoA + 1,2-dioctadecanoyl-sn-glycerol 3-phosphate  (cytosol)
   Genes: 213810.4.peg.1046 or 213810.4.peg.2099

29. CDP-diacylglycerol synthetase (n-C18:0) (DASYN180), EC 2.7.7.41
   CTP + H+ + 1,2-dioctadecanoyl-sn-glycerol 3-phosphate => CDP-1,2-dioctadecanoylglycerol + Diphosphate  (cytosol)
   Genes: 213810.4.peg.1861

30. Phosphatidylglycerol synthase (n-C18:0) (PGSA180), EC 2.7.8.5
   CDP-1,2-dioctadecanoylglycerol + Glycerol 3-phosphate => CMP + H+ + Phosphatidylglycerophosphate (dioctadecanoyl, n-C18:0)  (cytosol)
   Genes: 213810.4.peg.280

31. phosphatidylglycerol phosphate phosphatase (n-C18:0) (PGPP180), EC 3.1.3.27
   H2O + Phosphatidylglycerophosphate (dioctadecanoyl, n-C18:0) => Phosphatidylglycerol (dioctadecanoyl, n-C18:0) + phosphate  (cytosol)
   Genes: 213810.4.peg.1578

32. Phosphatidylserine syntase (n-C18:0) (PSSA180), EC 2.7.8.8
   CDP-1,2-dioctadecanoylglycerol + L-serine => CMP + H+ + phosphatidylserine (dioctadecanoyl, n-C18:0)  (cytosol)
   Genes: 213810.4.peg.76

33. Phosphatidylserine decarboxylase (n-C18:0) (PSD180), EC 4.1.1.65
   H+ + phosphatidylserine (dioctadecanoyl, n-C18:0) => CO2 + phosphatidylethanolamine (dioctadecanoyl, n-C18:0)  (cytosol)
   Genes: 213810.4.peg.75

34. palmitoyl-1-acylglycerol-3-phosphate O-acyltransferase (ACOAAGPAT160)
   1-hexadecanoyl-sn-glycerol 3-phosphate + Palmitoyl-CoA (n-C16:0CoA) => CoA + 1,2-dihexadecanoyl-sn-glycerol 3-phosphate  (cytosol)
   Genes: 213810.4.peg.1046 or 213810.4.peg.2099

35. CDP-diacylglycerol synthetase (n-C16:0) (DASYN160), EC 2.7.7.41
   CTP + H+ + 1,2-dihexadecanoyl-sn-glycerol 3-phosphate => CDP-1,2-dihexadecanoylglycerol + Diphosphate  (cytosol)
   Genes: 213810.4.peg.1861

36. Phosphatidylglycerol synthase (n-C16:0) (PGSA160), EC 2.7.8.5
   CDP-1,2-dihexadecanoylglycerol + Glycerol 3-phosphate => CMP + H+ + Phosphatidylglycerophosphate (dihexadecanoyl, n-C16:0)  (cytosol)
   Genes: 213810.4.peg.280

37. phosphatidylglycerol phosphate phosphatase (n-C16:0) (PGPP160), EC 3.1.3.27
   H2O + Phosphatidylglycerophosphate (dihexadecanoyl, n-C16:0) => Phosphatidylglycerol (dihexadecanoyl, n-C16:0) + phosphate  (cytosol)
   Genes: 213810.4.peg.1578

38. Phosphatidylserine syntase (n-C16:0) (PSSA160), EC 2.7.8.8
   CDP-1,2-dihexadecanoylglycerol + L-serine => CMP + H+ + phosphatidylserine (dihexadecanoyl, n-C16:0)  (cytosol)
   Genes: 213810.4.peg.76

39. Phosphatidylserine decarboxylase (n-C16:0) (PSD160), EC 4.1.1.65
   H+ + phosphatidylserine (dihexadecanoyl, n-C16:0) => CO2 + phosphatidylethanolamine (dihexadecanoyl, n-C16:0)  (cytosol)
   Genes: 213810.4.peg.75

40. isotetradecanoyl-1-acylglycerol-3-phosphate O-acyltransferase (ACOAAGPATI14)
   1-isotetradecanoyl-sn-glycerol 3-phosphate (12-methyl-tridecanoyl, iso-C14) + fa1coa,Iso-C14:0 CoA Isotetradecanoyl-CoA => CoA + H+ + 1,2-diisotetradecanoyl-sn-glycerol 3-phosphate (12-methyl-tridecanoyl, iso-C14)  (cytosol)
   Genes: 213810.4.peg.1046 or 213810.4.peg.2099

41. isotetradecanoyl-phosphatidate cytidylyltransferase (DASYNI14)
   CTP + H+ + 1,2-diisotetradecanoyl-sn-glycerol 3-phosphate (12-methyl-tridecanoyl, iso-C14) => CDP-1,2-diisotetradecanoylglycerol (12-methyl-tridecanoyl, iso-C14) + Diphosphate  (cytosol)
   Genes: 213810.4.peg.1861

42. isotetradecanoyl-CDPdiacylglycerolsn-glycerol-3-phosphate 3-phosphatidyltransferase (PGSAI14)
   CDP-1,2-diisotetradecanoylglycerol (12-methyl-tridecanoyl, iso-C14) + Glycerol 3-phosphate => CMP + H+ + Phosphatidylglycerophosphate (12-methyltridecanoyl, iso-C14)  (cytosol)
   Genes: 213810.4.peg.280

43. isotetradecanoyl-Phosphatidylglycerophosphate phosphohydrolase (PGPPI14)
   H2O + Phosphatidylglycerophosphate (12-methyltridecanoyl, iso-C14) => Phosphatidylglycerol (12-methyltridecanoyl, iso-C14) + phosphate  (cytosol)
   Genes: 213810.4.peg.1578

44. isotetradecanoyl-CDPdiacylglycerol-serine O-phosphatidyltransferase (PSSAI14)
   CDP-1,2-diisotetradecanoylglycerol (12-methyl-tridecanoyl, iso-C14) + L-serine => CMP + H+ + Phosphatidylserine (12-methyl-tridecanoyl, iso-C14)  (cytosol)
   Genes: 213810.4.peg.76

45. isotetradecanoyl-phosphatidylserine decarboxylase (PSDI14)
   H+ + Phosphatidylserine (12-methyl-tridecanoyl, iso-C14) => CO2 + Phosphatidylethanolamine (12-methyl-tridecanoyl, iso-C14)  (cytosol)
   Genes: 213810.4.peg.75

46. isotetradecanoyl-glycerol-3-phosphate O-acyltransferase (G3PATI14)
   Glycerol 3-phosphate + H+ + fa1coa,Iso-C14:0 CoA Isotetradecanoyl-CoA => 1-isotetradecanoyl-sn-glycerol 3-phosphate (12-methyl-tridecanoyl, iso-C14) + CoA  (cytosol)
   Genes: 213810.4.peg.1188 and 213810.4.peg.381

47. isopentadecanoyl-1-acylglycerol-3-phosphate O-acyltransferase (ACOAAGPATI15)
   1-isopentadecanoyl-sn-glycerol 3-phosphate (13-methyl-tetradecanoyl, iso-C15) + fa3coa,Iso-C15:0 CoA Isopentadecanoyl-CoA => CoA + H+ + 1,2-diisopentadecanoyl-sn-glycerol 3-phosphate (13-methyl-tetradecanoyl, iso-C15)  (cytosol)
   Genes: 213810.4.peg.1046 or 213810.4.peg.2099

48. isopentadecanoyl-phosphatidate cytidylyltransferase (DASYNI15)
   CTP + H+ + 1,2-diisopentadecanoyl-sn-glycerol 3-phosphate (13-methyl-tetradecanoyl, iso-C15) => CDP-1,2-diisopentadecanoylglycerol (13-methyl-tetradecanoyl, iso-C15) + Diphosphate  (cytosol)
   Genes: 213810.4.peg.1861

49. isopentadecanoyl-CDPdiacylglycerolsn-glycerol-3-phosphate 3-phosphatidyltransferase (PGSAI15)
   CDP-1,2-diisopentadecanoylglycerol (13-methyl-tetradecanoyl, iso-C15) + Glycerol 3-phosphate => CMP + H+ + Phosphatidylglycerophosphate (13-methyltetradecanoyl, iso-C15)  (cytosol)
   Genes: 213810.4.peg.280

50. isopentadecanoyl-Phosphatidylglycerophosphate phosphohydrolase (PGPPI15)
   H2O + Phosphatidylglycerophosphate (13-methyltetradecanoyl, iso-C15) => Phosphatidylglycerol (13-methyltetradecanoyl, iso-C15) + phosphate  (cytosol)
   Genes: 213810.4.peg.1578

51. isopentadecanoyl-CDPdiacylglycerol-serine O-phosphatidyltransferase (PSSAI15)
   CDP-1,2-diisopentadecanoylglycerol (13-methyl-tetradecanoyl, iso-C15) + L-serine => CMP + H+ + Phosphatidylserine (13-methyl-tetradecanoyl, iso-C15)  (cytosol)
   Genes: 213810.4.peg.76

52. isopentadecanoyl-phosphatidylserine decarboxylase (PSDI15)
   H+ + Phosphatidylserine (13-methyl-tetradecanoyl, iso-C15) => CO2 + Phosphatidylethanolamine (13-methyl-tetradecanoyl, iso-C15)  (cytosol)
   Genes: 213810.4.peg.75

53. isopentadecanoyl-glycerol-3-phosphate O-acyltransferase (G3PATI15)
   Glycerol 3-phosphate + H+ + fa3coa,Iso-C15:0 CoA Isopentadecanoyl-CoA => 1-isopentadecanoyl-sn-glycerol 3-phosphate (13-methyl-tetradecanoyl, iso-C15) + CoA  (cytosol)
   Genes: 213810.4.peg.1188 and 213810.4.peg.381

54. isoheptadecanoyl-1-acylglycerol-3-phosphate O-acyltransferase (ACOAAGPATI17)
   1-isoheptadecanoyl-sn-glycerol 3-phosphate (15-methyl-hexadecanoyl, iso-C17) + fa11coa, Iso-C17:0 CoA Isoheptadecanoyl-CoA => CoA + 1,2-diisoheptadecanoyl-sn-glycerol 3-phosphate (15-methyl-hexadecanoyl, iso-C17)  (cytosol)
   Genes: 213810.4.peg.1046 or 213810.4.peg.2099

55. isoheptadecanoyl-phosphatidate cytidylyltransferase (DASYNI17)
   CTP + H+ + 1,2-diisoheptadecanoyl-sn-glycerol 3-phosphate (15-methyl-hexadecanoyl, iso-C17) => CDP-1,2-diisoheptadecanoylglycerol (15-methyl-hexadecanoyl, iso-C17) + Diphosphate  (cytosol)
   Genes: 213810.4.peg.1861

56. isoheptadecanoyl-CDPdiacylglycerolsn-glycerol-3-phosphate 3-phosphatidyltransferase (PGSAI17)
   CDP-1,2-diisoheptadecanoylglycerol (15-methyl-hexadecanoyl, iso-C17) + Glycerol 3-phosphate => CMP + H+ + Phosphatidylglycerophosphate (15-methyl-hexadecanoyl, iso-C17)  (cytosol)
   Genes: 213810.4.peg.280

57. isoheptadecanoyl-Phosphatidylglycerophosphate phosphohydrolase (PGPPI17)
   H2O + Phosphatidylglycerophosphate (15-methyl-hexadecanoyl, iso-C17) => Phosphatidylglycerol (15-methyl-hexadecanoyl, iso-C17) + phosphate  (cytosol)
   Genes: 213810.4.peg.1578

58. isoheptadecanoyl-CDPdiacylglycerol-serine O-phosphatidyltransferase (PSSAI17)
   CDP-1,2-diisoheptadecanoylglycerol (15-methyl-hexadecanoyl, iso-C17) + L-serine => CMP + H+ + Phosphatidylserine (15-methyl-hexadecanoyl, iso-C17)  (cytosol)
   Genes: 213810.4.peg.76

59. isoheptadecanoyl-phosphatidylserine decarboxylase (PSDI17)
   H+ + Phosphatidylserine (15-methyl-hexadecanoyl, iso-C17) => CO2 + Phosphatidylethanolamine (15-methyl-hexadecanoyl, iso-C17)  (cytosol)
   Genes: 213810.4.peg.75

60. isoheptadecanoyl-glycerol-3-phosphate O-acyltransferase (G3PATI17)
   Glycerol 3-phosphate + fa11coa, Iso-C17:0 CoA Isoheptadecanoyl-CoA => 1-isoheptadecanoyl-sn-glycerol 3-phosphate (15-methyl-hexadecanoyl, iso-C17) + CoA  (cytosol)
   Genes: 213810.4.peg.1188 and 213810.4.peg.381

61. isohexadecanoyl-1-acylglycerol-3-phosphate O-acyltransferase (ACOAAGPATI16)
   1-isohexadecanoyl-sn-glycerol 3-phosphate (14-methyl-pentadecanoyl, iso-C16) + fa6coa,Iso-C16:0 CoA Isohexadecanoyl-CoA => CoA + H+ + 1,2-diisohexadecanoyl-sn-glycerol 3-phosphate (14-methyl-pentadecanoyl, iso-C16)  (cytosol)
   Genes: 213810.4.peg.1046 or 213810.4.peg.2099

62. isohexadecanoyl-phosphatidate cytidylyltransferase (DASYNI16)
   CTP + H+ + 1,2-diisohexadecanoyl-sn-glycerol 3-phosphate (14-methyl-pentadecanoyl, iso-C16) => CDP-1,2-diisohexadecanoylglycerol (14-methyl-pentadecanoyl, iso-C16) + Diphosphate  (cytosol)
   Genes: 213810.4.peg.1861

63. isohexadecanoyl-CDPdiacylglycerolsn-glycerol-3-phosphate 3-phosphatidyltransferase (PGSAI16)
   CDP-1,2-diisohexadecanoylglycerol (14-methyl-pentadecanoyl, iso-C16) + Glycerol 3-phosphate => CMP + H+ + Phosphatidylglycerophosphate (14-methylpentadecanoyl, iso-C16)  (cytosol)
   Genes: 213810.4.peg.280

64. isohexadecanoyl-Phosphatidylglycerophosphate phosphohydrolase (PGPPI16)
   H2O + Phosphatidylglycerophosphate (14-methylpentadecanoyl, iso-C16) => Phosphatidylglycerol (14-methylpentadecanoyl, iso-C16) + phosphate  (cytosol)
   Genes: 213810.4.peg.1578

65. isohexadecanoyl-CDPdiacylglycerol-serine O-phosphatidyltransferase (PSSAI16)
   CDP-1,2-diisohexadecanoylglycerol (14-methyl-pentadecanoyl, iso-C16) + L-serine => CMP + H+ + Phosphatidylserine (14-methyl-pentadecanoyl, iso-C16)  (cytosol)
   Genes: 213810.4.peg.76

66. isohexadecanoyl-phosphatidylserine decarboxylase (PSDI16)
   H+ + Phosphatidylserine (14-methyl-pentadecanoyl, iso-C16) => CO2 + Phosphatidylethanolamine (14-methyl-pentadecanoyl, iso-C16)  (cytosol)
   Genes: 213810.4.peg.75

67. isohexadecanoyl-glycerol-3-phosphate O-acyltransferase (G3PATI16)
   Glycerol 3-phosphate + H+ + fa6coa,Iso-C16:0 CoA Isohexadecanoyl-CoA => 1-isohexadecanoyl-sn-glycerol 3-phosphate (14-methyl-pentadecanoyl, iso-C16) + CoA  (cytosol)
   Genes: 213810.4.peg.1188 and 213810.4.peg.381

68. anteisopentadecanoyl-1-acylglycerol-3-phosphate O-acyltransferase (ACOAAGPATAI15)
   1-anteisopentadecanoyl-sn-glycerol 3-phosphate (12-methyl-tetradecanoyl, anteiso-C15) + fa4coa,Anteiso-C15:0 CoA Anteisopentadecanoyl-CoA => CoA + H+ + 1,2-dianteisopentadecanoyl-sn-glycerol 3-phosphate (12-methyl-tetradecanoyl, anteiso-C15)  (cytosol)
   Genes: 213810.4.peg.1046 or 213810.4.peg.2099

69. anteisopentadecanoyl-phosphatidate cytidylyltransferase (DASYNAI15)
   CTP + H+ + 1,2-dianteisopentadecanoyl-sn-glycerol 3-phosphate (12-methyl-tetradecanoyl, anteiso-C15) => CDP-1,2-dianteisopentadecanoylglycerol (12-methyl-tetradecanoyl, anteiso-C15) + Diphosphate  (cytosol)
   Genes: 213810.4.peg.1861

70. anteisopentadecanoyl-CDPdiacylglycerolsn-glycerol-3-phosphate 3-phosphatidyltransferase (PGSAAI15)
   CDP-1,2-dianteisopentadecanoylglycerol (12-methyl-tetradecanoyl, anteiso-C15) + Glycerol 3-phosphate => CMP + H+ + Phosphatidylglycerophosphate (12-methyl-tetradecanoyl, anteiso-C15)  (cytosol)
   Genes: 213810.4.peg.280

71. anteisopentadecanoyl-Phosphatidylglycerophosphate phosphohydrolase (PGPPAI15)
   H2O + Phosphatidylglycerophosphate (12-methyl-tetradecanoyl, anteiso-C15) => Phosphatidylglycerol (12-methyl-tetradecanoyl, anteiso-C15) + phosphate  (cytosol)
   Genes: 213810.4.peg.1578

72. anteisopentadecanoyl-CDPdiacylglycerol-serine O-phosphatidyltransferase (PSSAAI15)
   CDP-1,2-dianteisopentadecanoylglycerol (12-methyl-tetradecanoyl, anteiso-C15) + L-serine => CMP + H+ + Phosphatidylserine (12-methyl-tetradecanoyl, anteiso-C15)  (cytosol)
   Genes: 213810.4.peg.76

73. anteisopentadecanoyl-phosphatidylserine decarboxylase (PSDAI15)
   H+ + Phosphatidylserine (12-methyl-tetradecanoyl, anteiso-C15) => CO2 + Phosphatidylethanolamine (12-methyl-tetradecanoyl, anteiso-C15)  (cytosol)
   Genes: 213810.4.peg.75

74. anteisopentadecanoyl-glycerol-3-phosphate O-acyltransferase (G3PATAI15)
   fa4coa,Anteiso-C15:0 CoA Anteisopentadecanoyl-CoA + Glycerol 3-phosphate + H+ => 1-anteisopentadecanoyl-sn-glycerol 3-phosphate (12-methyl-tetradecanoyl, anteiso-C15) + CoA  (cytosol)
   Genes: 213810.4.peg.1188 and 213810.4.peg.381

75. anteisoheptadecanoyl-1-acylglycerol-3-phosphate O-acyltransferase (ACOAAGPATAI17)
   1-anteisoheptadecanoyl-sn-glycerol 3-phosphate (14-methyl-hexadecanoyl, anteiso-C17) + fa12coa,Anteiso-C17:0 CoA Anteisoheptadecanoyl-CoA => CoA + 1,2-dianteisoheptadecanoyl-sn-glycerol 3-phosphate (14-methyl-hexadecanoyl, anteiso-C17)  (cytosol)
   Genes: 213810.4.peg.1046 or 213810.4.peg.2099

76. anteisoheptadecanoyl-phosphatidate cytidylyltransferase (DASYNAI17)
   CTP + H+ + 1,2-dianteisoheptadecanoyl-sn-glycerol 3-phosphate (14-methyl-hexadecanoyl, anteiso-C17) => CDP-1,2-dianteisoheptadecanoylglycerol (14-methyl-hexadecanoyl, anteiso-C17) + Diphosphate  (cytosol)
   Genes: 213810.4.peg.1861

77. anteisoheptadecanoyl-CDPdiacylglycerolsn-glycerol-3-phosphate 3-phosphatidyltransferase (PGSAAI17)
   CDP-1,2-dianteisoheptadecanoylglycerol (14-methyl-hexadecanoyl, anteiso-C17) + Glycerol 3-phosphate => CMP + H+ + Phosphatidylglycerophosphate (14-methyl-hexadecanoyl, anteiso-C17)  (cytosol)
   Genes: 213810.4.peg.280

78. anteisoheptadecanoyl-Phosphatidylglycerophosphate phosphohydrolase (PGPPAI17)
   H2O + Phosphatidylglycerophosphate (14-methyl-hexadecanoyl, anteiso-C17) => Phosphatidylglycerol (14-methyl-hexadecanoyl, anteiso-C17) + phosphate  (cytosol)
   Genes: 213810.4.peg.1578

79. anteisoheptadecanoyl-CDPdiacylglycerol-serine O-phosphatidyltransferase (PSSAAI17)
   CDP-1,2-dianteisoheptadecanoylglycerol (14-methyl-hexadecanoyl, anteiso-C17) + L-serine => CMP + H+ + Phosphatidylserine (14-methyl-hexadecanoyl, anteiso-C17)  (cytosol)
   Genes: 213810.4.peg.76

80. anteisoheptadecanoyl-phosphatidylserine decarboxylase (PSDAI17)
   H+ + Phosphatidylserine (14-methyl-hexadecanoyl, anteiso-C17) => CO2 + Phosphatidylethanolamine (14-methyl-hexadecanoyl, anteiso-C17)  (cytosol)
   Genes: 213810.4.peg.75

81. anteisoheptadecanoyl-glycerol-3-phosphate O-acyltransferase (G3PATAI17)
   fa12coa,Anteiso-C17:0 CoA Anteisoheptadecanoyl-CoA + Glycerol 3-phosphate => 1-anteisoheptadecanoyl-sn-glycerol 3-phosphate (14-methyl-hexadecanoyl, anteiso-C17) + CoA  (cytosol)
   Genes: 213810.4.peg.1188 and 213810.4.peg.381

82. glycerol-3-phosphate acyltransferase (C12:0) (G3PAT120), EC 2.3.1.15
   Dodecanoyl-ACP (n-C12:0ACP) + Glycerol 3-phosphate => 1-acyl-sn-glycerol 3-phosphate(2-) + acyl carrier protein  (cytosol)
   Genes: 213810.4.peg.1188 and 213810.4.peg.381

83. 1-tetradecanoyl-sn-glycerol 3-phosphate O-acyltransferase (n-C12:0) (AGPAT120), EC 2.3.1.51
   1-acyl-sn-glycerol 3-phosphate(2-) + Dodecanoyl-ACP (n-C12:0ACP) => acyl carrier protein + 1,2-didodecanoyl-sn-glycerol 3-phosphate  (cytosol)
   Genes: 213810.4.peg.1046 or 213810.4.peg.2099

84. CDP-diacylglycerol synthetase (n-C12:0) (DASYN120), EC 2.7.7.41
   CTP + H+ + 1,2-didodecanoyl-sn-glycerol 3-phosphate => CDP-1,2-didodecanoylglycerol + Diphosphate  (cytosol)
   Genes: 213810.4.peg.1861

85. Phosphatidylglycerol synthase (n-C12:0) (PGSA120), EC 2.7.8.5
   CDP-1,2-didodecanoylglycerol + Glycerol 3-phosphate => CMP + H+ + Phosphatidylglycerophosphate (didodecanoyl, n-C12:0)  (cytosol)
   Genes: 213810.4.peg.280

86. phosphatidylglycerol phosphate phosphatase (n-C14:0) (PGPP120), EC 3.1.3.27
   H2O + Phosphatidylglycerophosphate (didodecanoyl, n-C12:0) => Phosphatidylglycerol (didodecanoyl, n-C12:0) + phosphate  (cytosol)
   Genes: 213810.4.peg.1578

87. Phosphatidylserine syntase (n-C12:0) (PSSA120), EC 2.7.8.8
   CDP-1,2-didodecanoylglycerol + L-serine => CMP + H+ + phosphatidylserine (didodecanoyl, n-C12:0)  (cytosol)
   Genes: 213810.4.peg.76

88. Phosphatidylserine decarboxylase (n-C12:0) (PSD120), EC 4.1.1.65
   H+ + phosphatidylserine (didodecanoyl, n-C12:0) => CO2 + phosphatidylethanolamine (didodecanoyl, n-C12:0)  (cytosol)
   Genes: 213810.4.peg.75

89. glycerol-3-phosphate acyltransferase (C14:0) (G3PAT140), EC 2.3.1.15
   Glycerol 3-phosphate + Myristoyl-ACP (n-C14:0ACP) => 1-tetradecanoyl-sn-glycerol 3-phosphate + acyl carrier protein  (cytosol)
   Genes: 213810.4.peg.1188 and 213810.4.peg.381

90. 1-tetradecanoyl-sn-glycerol 3-phosphate O-acyltransferase (n-C14:0) (AGPAT140), EC 2.3.1.51
   1-tetradecanoyl-sn-glycerol 3-phosphate + Myristoyl-ACP (n-C14:0ACP) => acyl carrier protein + 1,2-ditetradecanoyl-sn-glycerol 3-phosphate  (cytosol)
   Genes: 213810.4.peg.1046 or 213810.4.peg.2099

91. glycerol-3-phosphate acyltransferase (C14:1) (G3PAT141), EC 2.3.1.15
   Glycerol 3-phosphate + cis-tetradec-7-enoyl-[acyl-carrier protein] (n-C14:1) => 1-tetradec-7-enoyl-sn-glycerol 3-phosphate + acyl carrier protein  (cytosol)
   Genes: 213810.4.peg.1188 and 213810.4.peg.381

92. 1-tetradec-7-enoyl-sn-glycerol 3-phosphate O-acyltransferase (n-C14:1) (AGPAT141), EC 2.3.1.51
   1-tetradec-7-enoyl-sn-glycerol 3-phosphate + cis-tetradec-7-enoyl-[acyl-carrier protein] (n-C14:1) => acyl carrier protein + 1,2-ditetradec-7-enoyl-sn-glycerol 3-phosphate  (cytosol)
   Genes: 213810.4.peg.1046 or 213810.4.peg.2099

93. CDP-diacylglycerol synthetase (n-C14:1) (DASYN141), EC 2.7.7.41
   CTP + H+ + 1,2-ditetradec-7-enoyl-sn-glycerol 3-phosphate => CDP-1,2-ditetradec-7-enoylglycerol + Diphosphate  (cytosol)
   Genes: 213810.4.peg.1861

94. Phosphatidylglycerol synthase (n-C14:1) (PGSA141)
   CDP-1,2-ditetradec-7-enoylglycerol + Glycerol 3-phosphate => CMP + H+ + Phosphatidylglycerophosphate (ditetradec-7-enoyl, n-C14:1)  (cytosol)
   Genes: 213810.4.peg.280

95. phosphatidylglycerol phosphate phosphatase (n-C14:1) (PGPP141)
   H2O + Phosphatidylglycerophosphate (ditetradec-7-enoyl, n-C14:1) => Phosphatidylglycerol (ditetradec-7-enoyl, n-C14:1) + phosphate  (cytosol)
   Genes: 213810.4.peg.1578

96. Phosphatidylserine syntase (n-C14:1) (PSSA141)
   CDP-1,2-ditetradec-7-enoylglycerol + L-serine => CMP + H+ + phosphatidylserine (ditetradec-7-enoyl, n-C14:1)  (cytosol)
   Genes: 213810.4.peg.76

97. Phosphatidylserine decarboxylase (n-C14:1) (PSD141)
   H+ + phosphatidylserine (ditetradec-7-enoyl, n-C14:1) => CO2 + phosphatidylethanolamine (ditetradec-7-enoyl, n-C14:1)  (cytosol)
   Genes: 213810.4.peg.75

98. glycerol-3-phosphate acyltransferase (C16:0) (G3PAT160), EC 2.3.1.15
   Glycerol 3-phosphate + Palmitoyl-ACP (n-C16:0ACP) => 1-hexadecanoyl-sn-glycerol 3-phosphate + acyl carrier protein  (cytosol)
   Genes: 213810.4.peg.1188 and 213810.4.peg.381

99. 1-hexadecanoyl-sn-glycerol 3-phosphate O-acyltransferase (n-C16:0) (AGPAT160), EC 2.3.1.51
   1-hexadecanoyl-sn-glycerol 3-phosphate + Palmitoyl-ACP (n-C16:0ACP) => acyl carrier protein + 1,2-dihexadecanoyl-sn-glycerol 3-phosphate  (cytosol)
   Genes: 213810.4.peg.1046 or 213810.4.peg.2099

100. glycerol-3-phosphate acyltransferase (C16:1) (G3PAT161), EC 2.3.1.15
   Glycerol 3-phosphate + cis-hexadec-9-enoyl-[acyl-carrier protein] (n-C16:1) => 1-hexadec-9-enoyl-sn-glycerol 3-phosphate + acyl carrier protein  (cytosol)
   Genes: 213810.4.peg.1188 and 213810.4.peg.381

101. 1-hexadec-7-enoyl-sn-glycerol 3-phosphate O-acyltransferase (n-C16:1) (AGPAT161), EC 2.3.1.51
   1-hexadec-9-enoyl-sn-glycerol 3-phosphate + cis-hexadec-9-enoyl-[acyl-carrier protein] (n-C16:1) => acyl carrier protein + 1,2-dihexadec-9-enoyl-sn-glycerol 3-phosphate  (cytosol)
   Genes: 213810.4.peg.1046 or 213810.4.peg.2099

102. CDP-diacylglycerol synthetase (n-C16:1) (DASYN161), EC 2.7.7.41
   CTP + H+ + 1,2-dihexadec-9-enoyl-sn-glycerol 3-phosphate => CDP-1,2-dihexadec-9-enoylglycerol + Diphosphate  (cytosol)
   Genes: 213810.4.peg.1861

103. Phosphatidylglycerol synthase (n-C16:1) (PGSA161), EC 2.7.8.5
   CDP-1,2-dihexadec-9-enoylglycerol + Glycerol 3-phosphate => CMP + H+ + Phosphatidylglycerophosphate (dihexadec-9-enoyl, n-C16:1)  (cytosol)
   Genes: 213810.4.peg.280

104. phosphatidylglycerol phosphate phosphatase (n-C16:1) (PGPP161), EC 3.1.3.27
   H2O + Phosphatidylglycerophosphate (dihexadec-9-enoyl, n-C16:1) => Phosphatidylglycerol (dihexadec-9-enoyl, n-C16:1) + phosphate  (cytosol)
   Genes: 213810.4.peg.1578

105. Phosphatidylserine syntase (n-C16:1) (PSSA161), EC 2.7.8.8
   CDP-1,2-dihexadec-9-enoylglycerol + L-serine => CMP + H+ + phosphatidylserine (dihexadec-9-enoyl, n-C16:1)  (cytosol)
   Genes: 213810.4.peg.76

106. Phosphatidylserine decarboxylase (n-C16:1) (PSD161), EC 4.1.1.65
   H+ + phosphatidylserine (dihexadec-9-enoyl, n-C16:1) => CO2 + phosphatidylethanolamine (dihexadec-9enoyl, n-C16:1)  (cytosol)
   Genes: 213810.4.peg.75

107. glycerol-3-phosphate acyltransferase (C18:0) (G3PAT180), EC 2.3.1.15
   Glycerol 3-phosphate + Octadecanoyl-ACP (n-C18:0ACP) => 1-octadecanoyl-sn-glycerol 3-phosphate + acyl carrier protein  (cytosol)
   Genes: 213810.4.peg.1188 and 213810.4.peg.381

108. 1-octadecanoyl-sn-glycerol 3-phosphate O-acyltransferase (n-C18:0) (AGPAT180), EC 2.3.1.51
   1-octadecanoyl-sn-glycerol 3-phosphate + Octadecanoyl-ACP (n-C18:0ACP) => acyl carrier protein + 1,2-dioctadecanoyl-sn-glycerol 3-phosphate  (cytosol)
   Genes: 213810.4.peg.1046 or 213810.4.peg.2099

109. glycerol-3-phosphate acyltransferase (C18:1) (G3PAT181), EC 2.3.1.15
   Glycerol 3-phosphate + cis-octadec-11-enoyl-[acyl-carrier protein] (n-C18:1) => 1-octadec-11-enoyl-sn-glycerol 3-phosphate + acyl carrier protein  (cytosol)
   Genes: 213810.4.peg.1188 and 213810.4.peg.381

110. 1-octadec-7-enoyl-sn-glycerol 3-phosphate O-acyltransferase (n-C18:1) (AGPAT181), EC 2.3.1.51
   1-octadec-11-enoyl-sn-glycerol 3-phosphate + cis-octadec-11-enoyl-[acyl-carrier protein] (n-C18:1) => acyl carrier protein + 1,2-dioctadec-11-enoyl-sn-glycerol 3-phosphate  (cytosol)
   Genes: 213810.4.peg.1046 or 213810.4.peg.2099

111. CDP-diacylglycerol synthetase (n-C18:1) (DASYN181), EC 2.7.7.41
   CTP + H+ + 1,2-dioctadec-11-enoyl-sn-glycerol 3-phosphate => CDP-1,2-dioctadec-11-enoylglycerol + Diphosphate  (cytosol)
   Genes: 213810.4.peg.1861

112. Phosphatidylglycerol synthase (n-C18:1) (PGSA181), EC 2.7.8.5
   CDP-1,2-dioctadec-11-enoylglycerol + Glycerol 3-phosphate => CMP + H+ + Phosphatidylglycerophosphate (dioctadec-11-enoyl, n-C18:1)  (cytosol)
   Genes: 213810.4.peg.280

113. phosphatidylglycerol phosphate phosphatase (n-C18:1) (PGPP181), EC 3.1.3.27
   H2O + Phosphatidylglycerophosphate (dioctadec-11-enoyl, n-C18:1) => Phosphatidylglycerol (dioctadec-11-enoyl, n-C18:1) + phosphate  (cytosol)
   Genes: 213810.4.peg.1578

114. Phosphatidylserine syntase (n-C18:1) (PSSA181), EC 2.7.8.8
   CDP-1,2-dioctadec-11-enoylglycerol + L-serine => CMP + H+ + phosphatidylserine (dioctadec-11-enoyl, n-C18:1)  (cytosol)
   Genes: 213810.4.peg.76

115. Phosphatidylserine decarboxylase (n-C18:1) (PSD181), EC 4.1.1.65
   H+ + phosphatidylserine (dioctadec-11-enoyl, n-C18:1) => CO2 + phosphatidylethanolamine (dioctadec-11-enoyl, n-C18:1)  (cytosol)
   Genes: 213810.4.peg.75

116. glycerol-3-phosphate cytidylyltransferase (G3PCT), EC 2.7.7.39
   CTP + Glycerol 3-phosphate + H+ => CDPglycerol + Diphosphate  (cytosol)
   Genes: 213810.4.peg.1659

117. Glycerol-3-Phosphate Dehydrogenase (NAD) (G3PD1), EC 1.1.1.8, 1.1.1.94
   Glycerol 3-phosphate + NAD+ <=> Dihydroxyacetone phosphate + H+ + NADH  (cytosol)
   Genes: 213810.4.peg.380

118. Alkaline Phosphatase (ALKP), EC 3.1.3, 3.1.3.1, 3.1.3.2
   Dihydroxyacetone phosphate + H2O => glycerone + phosphate  (cytosol)
   Genes: 213810.4.peg.33 and 213810.4.peg.35

119. glycerol-3-phosphate dehydrogenase (NADP) (G3PD2), EC 1.1.1.94
   Glycerol 3-phosphate + NADP+ <=> Dihydroxyacetone phosphate + H+ + NADPH  (cytosol)
   Genes: 213810.4.peg.380